Latilactobacillus_curvatus_ELA204100_testmultiplegenomes (TheMEMOLab/SalmonMicrobialGenomeAtlas_SMGA): Glycerophospholipid metabolism
Organism: Latilactobacillus curvatus
5 reactions and 5 genes.
The model file names no subsystems; reactions are grouped by the subsystem or pathway that their identifiers have in BiGG, VMH, KEGG or MetaCyc, so a group may be only a fragment of its pathway.

1. sn Glycero 3 phosphocholine glycerophosphohydrolase, EC 3.1.4.2, 3.1.4.46
   H2O + Sn-Glycero-3-phosphocholine => H+ + Glycerol 3-phosphate + Choline  (cytosol)
   Genes: Latilactobacillus_curvatus_ELA204100__testmultiplegenomes.RAST.CDS.1105 or Latilactobacillus_curvatus_ELA204100__testmultiplegenomes.RAST.CDS.1254 or Latilactobacillus_curvatus_ELA204100__testmultiplegenomes.RAST.CDS.971

2. sn Glycerol 3 phosphate NAD plus 2 oxidoreductase, EC 1.1.1.8, 1.1.1.94
   NAD+ + Glycerol 3-phosphate <=> H+ + NADH + Dihydroxyacetone phosphate  (cytosol)
   Genes: Latilactobacillus_curvatus_ELA204100__testmultiplegenomes.RAST.CDS.1014

3. sn Glycerol 3 phosphate NADP plus 2 oxidoreductase, EC 1.1.1.94
   NADP+ + Glycerol 3-phosphate <=> H+ + NADPH + Dihydroxyacetone phosphate  (cytosol)
   Genes: Latilactobacillus_curvatus_ELA204100__testmultiplegenomes.RAST.CDS.1014

4. sn Glycerol 3 phosphate acceptor 2 oxidoreductase, EC 1.1.5.3, 1.1.99.5
   H+ + FAD + Glycerol 3-phosphate <=> Dihydroxyacetone phosphate + FADH2  (cytosol)
   Genes: Latilactobacillus_curvatus_ELA204100__testmultiplegenomes.RAST.CDS.926

5. sn Glycero 3 phosphoethanolamine glycerophosphohydrolase, EC 3.1.4.2, 3.1.4.46
   H2O + Sn-Glycero-3-phosphoethanolamine => H+ + Glycerol 3-phosphate + Ethanolamine  (cytosol)
   Genes: Latilactobacillus_curvatus_ELA204100__testmultiplegenomes.RAST.CDS.971 or Latilactobacillus_curvatus_ELA204100__testmultiplegenomes.RAST.CDS.1254 or Latilactobacillus_curvatus_ELA204100__testmultiplegenomes.RAST.CDS.1105

Genes: Latilactobacillus_curvatus_ELA204100__testmultiplegenomes.RAST.CDS.1014, Latilactobacillus_curvatus_ELA204100__testmultiplegenomes.RAST.CDS.926, Latilactobacillus_curvatus_ELA204100__testmultiplegenomes.RAST.CDS.1105, Latilactobacillus_curvatus_ELA204100__testmultiplegenomes.RAST.CDS.1254, Latilactobacillus_curvatus_ELA204100__testmultiplegenomes.RAST.CDS.971